One subsystem of Path2Models BMID000000142645, a genome-scale metabolic model of Xanthomonas campestris pv. raphani 756C: 24 reactions and 13 genes.
The model assigns no subsystems; reactions are grouped by the KEGG pathway of their KEGG reaction, so a group may be only a fragment of its pathway. Arrows are two-way because the pipeline did not curate directions.

- H2O + citraconate(2-) <-> D-erythro-3-methylmalate(2-) in the intracellular. R03898 (EC 4.2.1.35), encoded by XCR_3663 or XCR_3664. KEGG R03898.
- NADH(2-) + CO(2) + 2-oxobutanoate <-> D-erythro-3-methylmalate(2-) + NAD(+) in the intracellular. (2R,3S)-3-methylmalate:NAD+ oxidoreductase (EC 1.1.1.85, 1.1.1.n5), encoded by XCR_3661. KEGG R00994.
- H(+) + NADH(2-) + NH4(+) + 4-methyl-2-oxopentanoate <-> L-leucine zwitterion + H2O + NAD(+) in the intracellular. L-leucine:NAD+ oxidoreductase (deaminating) (EC 1.4.1.9), encoded by XCR_1557 or XCR_1039. KEGG R01088.
- 4-methyl-2-oxopentanoate + L-glutamate <-> L-leucine zwitterion + 2-oxoglutarate in the intracellular. L-Leucine:2-oxoglutarate aminotransferase (EC 2.6.1.42, 2.6.1.6, 2.6.1.67), encoded by XCR_1039 or XCR_1557. KEGG R01090.
- 3-methyl-2-oxobutanoate + L-glutamate <-> L-valine zwitterion + 2-oxoglutarate in the intracellular. L-Valine:2-oxoglutarate aminotransferase (EC 2.6.1.42, 2.6.1.6), encoded by XCR_1039 or XCR_1557 or XCR_3701. KEGG R01214.
- 2-oxoglutarate + L-isoleucine zwitterion <-> (S)-3-methyl-2-oxovalerate + L-glutamate in the intracellular. L-Isoleucine:2-oxoglutarate aminotransferase (EC 2.6.1.42, 2.6.1.67), encoded by XCR_1039 or XCR_1557. KEGG R02199.
- H2O + (S)-3-methyl-2-oxovalerate <-> (2R,3R)-2,3-dihydroxy-3-methylpentanoate in the intracellular. (R)-2,3-Dihydroxy-3-methylpentanoate hydro-lyase (EC 4.2.1.9), encoded by XCR_4173. KEGG R05070.
- H(+) + (R)-3-hydroxy-3-methyl-2-oxopentanoate + NADPH <-> (2R,3R)-2,3-dihydroxy-3-methylpentanoate + NADP(+) in the intracellular. (R)-2,3-Dihydroxy-3-methylpentanoate:NADP+ oxidoreductase (isomerizing) (EC 1.1.1.86), encoded by XCR_3655. KEGG R05068.
- H(+) + 3-hydroxy-3-methyl-2-oxobutanoate + NADPH <-> NADP(+) + 2,3-dihydroxy-3-methylbutanoate in the intracellular. (R)-2,3-Dihydroxy-3-methylbutanoate:NADP+ oxidoreductase (isomerizing) (EC 1.1.1.86), encoded by XCR_3655. KEGG R04440.
- 2,3-dihydroxy-3-methylbutanoate <-> H2O + 3-methyl-2-oxobutanoate in the intracellular. 2,3-Dihydroxy-3-methylbutanoate hydro-lyase (EC 4.2.1.9), encoded by XCR_4173. KEGG R01209, R04441.
- H2O + acetyl-CoA(4-) + 3-methyl-2-oxobutanoate <-> H(+) + CoA + (2S)-2-isopropylmalate(2-) in the intracellular. acetyl-CoA:3-methyl-2-oxobutanoate C-acetyltransferase (thioester-hydrolysing, carboxymethyl-forming) (EC 2.3.3.13, 4.1.3.12), encoded by XCR_3659. KEGG R01213.
- (2S)-2-isopropylmalate(2-) <-> 2-isopropylmaleate(2-) + H2O in the intracellular. 2-Isopropylmalate hydro-lyase (EC 4.2.1.33), encoded by XCR_3663 or XCR_3664. KEGG R03968.
- (2R,3S)-3-isopropylmalate(2-) <-> 2-isopropylmaleate(2-) + H2O in the intracellular. 3-Isopropylmalate hydro-lyase (EC 4.2.1.33), encoded by XCR_3663 or XCR_3664. KEGG R04001.
- 3-methyl-2-oxobutanoate + L-alanine zwitterion <-> L-valine zwitterion + pyruvate in the intracellular. L-Valine:pyruvate aminotransferase (EC 2.6.1.66), encoded by XCR_3701 or XCR_1039 or XCR_1557. KEGG R01215.
- H(+) + 2-oxobutanoate + pyruvate <-> (S)-2-hydroxy-2-ethyl-3-oxobutanoate + CO(2) in the intracellular. pyruvate:2-oxobutanoate acetaldehydetransferase (decarboxylating) (EC 2.2.1.6, 4.1.3.18), encoded by XCR_3656 or XCR_3657. KEGG R08648.
- (S)-2-hydroxy-2-ethyl-3-oxobutanoate <-> (R)-3-hydroxy-3-methyl-2-oxopentanoate in the intracellular. (S)-2-Aceto-2-hydroxybutanoate:NADP+ oxidoreductase (isomerizing) (EC 1.1.1.86, 5.4.99.3), encoded by XCR_3655. KEGG R05069.
- H(+) + 2 pyruvate <-> CO(2) + 2-acetyllactate in the intracellular. pyruvate:pyruvate acetaldehydetransferase (decarboxylating) (EC 2.2.1.6, 4.1.3.18), encoded by XCR_3656 or XCR_3657. KEGG R00006, R00226.
- 3-hydroxy-3-methyl-2-oxobutanoate <-> 2-acetyllactate in the intracellular. 2-Acetolactate methylmutase (EC 1.1.1.86, 5.4.99.3), encoded by XCR_3655. KEGG R03052, R05071.
- H(+) + (2S)-2-isopropyl-3-oxosuccinate(2-) <-> CO(2) + 4-methyl-2-oxopentanoate in the intracellular. R01652 (EC 1.1.1.85), encoded by XCR_3661. KEGG R01652.
- H(+) + NADH(2-) + NH4(+) + 3-methyl-2-oxobutanoate <-> L-valine zwitterion + H2O + NAD(+) in the intracellular. L-Valine:NAD+ oxidoreductase(deaminating) (EC 1.4.1.23, 1.4.1.9), encoded by XCR_1557 or XCR_1039 or XCR_3701. KEGG R01434.
- H(+) + NADH(2-) + (2S)-2-isopropyl-3-oxosuccinate(2-) <-> NAD(+) + (2R,3S)-3-isopropylmalate(2-) in the intracellular. 3-Isopropylmalate:NAD+ oxidoreductase (EC 1.1.1.85), encoded by XCR_3661. KEGG R04426.
- H2O + L-isoleucine zwitterion + NAD(+) <-> H(+) + NADH(2-) + NH4(+) + (S)-3-methyl-2-oxovalerate in the intracellular. L-Isoleucine:NAD+ oxidoreductase(deaminating) (EC 1.4.1.9), encoded by XCR_1557 or XCR_1039. KEGG R02196.
- NH4(+) + 2-oxobutanoate <-> L-threonine zwitterion in the intracellular. L-threonine ammonia-lyase (2-oxobutanoate-forming) (EC 4.3.1.19), encoded by XCR_3658 or XCR_4135. KEGG R00996.
- H2O + citraconate(2-) <-> D-citramalate(2-) in the intracellular. (R)-2-Methylmalate hydro-lyase (EC 4.2.1.35), encoded by XCR_3663 or XCR_3664. KEGG R03896.

Subsystem: Valine, leucine and isoleucine biosynthesis